2026.10 (emmamglass/ProbioticsAndWomensHealth): Porphyrin and chlorophyll metabolism
Organism: Thermoactinomyces vulgaris
37 reactions and 42 genes.
The model file names no subsystems; reactions are grouped by the subsystem or pathway that their identifiers have in BiGG, VMH, KEGG or MetaCyc, so a group may be only a fragment of its pathway.
Gene identifiers with a prefix, such as tep:TepRe1_0133, appear to be sequence matches in KEGG and can belong to other species.

1. Ferroxidase, Iron Ii:Oxygen Oxidoreductase (rxn31826_c), EC 1.16.3.1
   4 Fe2+ + O2 + 4 H+ ⇌ 4 fe3 + 2 H2O  (cytosol)
   Genes: tep:TepRe1_0133

2. ATP:cobinamide Cobeta-adenosyltransferase (rxn05029_c), EC 2.5.1.17
   Cobinamide + ATP ⇌ Triphosphate + Adenosyl cobinamide  (cytosol)
   Genes: tvu:AB849_006910

3. ATP:cob(I)yrinic acid-a,c-diamide Cobeta-adenosyltransferase (rxn03535_c), EC 2.5.1.17
   Cob(I)yrinate diamide + ATP ⇌ Adenosyl cobyrinate diamide + Triphosphate  (cytosol)
   Genes: tvu:AB849_006910

4. Atp:Cob(I)Alamin Co-Beta-Adenosyltransferase (rxn08194_c), EC 2.5.1.17
   Cbl + ATP ⇌ Calomide + Triphosphate  (cytosol)
   Genes: tvu:AB849_006910

5. Cobs (rxn19322_c), EC 2.7.8.26
   alpha-Ribazole + Adenosylcobinamide-GDP ⇌ H+ + GMP + Calomide  (cytosol)
   Genes: tvu:AB849_007585

6. adenosylcobyric acid synthase (glutamine-hydrolysing) (rxn03540_c), EC 6.3.5.10
   4 H2O + 4 ATP + 4 L-Glutamine + Adenosyl cobyrinate diamide ⇌ Adenosylcobyric acid + 4 ADP + 4 Phosphate + 4 L-Glutamate + 4 H+  (cytosol)
   Genes: tvu:AB849_000590

7. Cobyrinate:L-Glutamine Amido-Ligase (Adp-Forming) (rxn06979_c), EC 6.3.5.11
   Cobyrinate + 2 H2O + 2 ATP + 2 L-Glutamine ⇌ Cob(II)yrinate diamide + 2 ADP + 2 Phosphate + 2 L-Glutamate + 2 H+  (cytosol)
   Genes: tvu:AB849_000625

8. rxn06887 (rxn06887_c), EC 6.3.5.9
   Hydrogenobyrinate + 2 H2O + 2 ATP + 2 L-Glutamine ⇌ Hydrogenobyrinate diamide + 2 ADP + 2 Phosphate + 2 L-Glutamate + 2 H+  (cytosol)
   Genes: tvu:AB849_000625

9. adenosylcobinamide amidohydrolase (rxn03541_c), EC 3.5.1.90
   1-Aminopropan-2-ol + Adenosylcobyric acid ⇌ Adenosyl cobinamide + H2O  (cytosol)
   Genes: tvu:AB849_007595

10. rxn04413 (rxn04413_c), EC 2.7.1.156
   GTP + Adenosyl cobinamide ⇌ Adenosyl cobinamide phosphate + GDP + H+  (cytosol)
   Genes: adg:Adeg_1704 or tvu:AB849_007580

11. Adenosyl cobinamide phosphate guanyltransferase (rxn03537_c), EC 2.7.7.62
   GTP + Adenosyl cobinamide phosphate ⇌ Adenosylcobinamide-GDP + PPi  (cytosol)
   Genes: adg:Adeg_1704 or tvu:AB849_007580

12. Adenosyl cobinamide kinase (rxn03536_c), EC 2.7.1.156
   Adenosyl cobinamide + ATP ⇌ Adenosyl cobinamide phosphate + ADP + H+  (cytosol)
   Genes: adg:Adeg_1704 or tvu:AB849_007580

13. Adenosylcobinamide-Phosphate Synthase (rxn24142_c), EC 6.3.1.10
   (R)-1-Aminopropan-2-yl phosphate + ATP + Adenosylcobyric acid ⇌ ADP + Phosphate + H+ + Adenosyl cobinamide phosphate  (cytosol)
   Genes: tvu:AB849_007600 or thv:ADU37_CDS17790

14. adenosylcobyric acid:(R)-1-aminopropan-2-ol ligase (ADP-forming) (rxn05054_c), EC 6.3.1.10
   ATP + 1-Aminopropan-2-ol + Adenosylcobyric acid ⇌ ADP + Phosphate + H+ + Adenosyl cobinamide  (cytosol)
   Genes: tvu:AB849_007600 or thv:ADU37_CDS17790

15. S-Adenosyl-L-methionine:precorrin-3B C17-methyltransferase (rxn03513_c), EC 2.1.1.131
   Precorrin 3B + S-Adenosyl-L-methionine ⇌ Precorrin 4 + S-Adenosyl-homocysteine + 2 H+  (cytosol)
   Genes: fnc:HMPREF0946_00417

16. precorrin-3B C17-methyltransferase (rxn04047_c), EC 2.1.1.131
   Cobalt-precorrin 3 + S-Adenosyl-L-methionine ⇌ Cobalt-precorrin 4 + S-Adenosyl-homocysteine + H+  (cytosol)
   Genes: fnc:HMPREF0946_00417

17. S-Adenosyl-L-Methionine:Cobalt-Precorrin-5B (C1)-Methyltransferase (rxn07587_c), EC 2.1.1.195
   Cobalt-precorrin 5B + S-Adenosyl-L-methionine ⇌ Cobalt-precorrin 6 + S-Adenosyl-homocysteine + H+  (cytosol)
   Genes: pth:PTH_0951 or fpra:CG447_11805 or fpa:FPR_29210

18. Uroporphyrinogen Methyltransferase (rxn35413_c), EC 2.1.1.107
   2 S-Adenosyl-L-methionine + UroporphyrinogenIII ⇌ Precorrin 2 + 2 S-Adenosyl-homocysteine + H+  (cytosol)
   Genes: tvu:AB849_013105

19. Precorrin 5 <=> Precorrin 6X (rxn03534_c), EC 2.1.1.152
   Precorrin 5 + H2O + S-Adenosyl-L-methionine ⇌ Precorrin 6A + S-Adenosyl-homocysteine + Acetate + 2 H+  (cytosol)
   Genes: mbry:B1812_16085

20. S-Adenosyl-L-methionine:uroporphyrin-III C-methyltransferase (rxn02774_c), EC 1.3.1.76
   NAD + Precorrin 2 ⇌ NADH + 2 H+ + Sirohydrochlorin  (cytosol)
   Genes: tvu:AB849_013115

21. Anaerobic Cobalt Chelatase (rxn37661_c), EC 4.99.1.3
   Co2+ + Sirohydrochlorin ⇌ Cobalt-precorrin 2 + 2 H+  (cytosol)
   Genes: kal:KALB_1452 or tvu:AB849_006505

22. Sirohydrochlorin Ferrochelatase (rxn28987_c), EC 4.99.1.4
   Sirohydrochlorin + Fe2+ ⇌ Siroheme + 2 H+  (cytosol)
   Genes: tvu:AB849_013115

23. CobT (rxn38087_c), EC 2.4.2.21
   Nicotinate ribonucleotide + Dimethylbenzimidazole ⇌ H+ + Niacin + alpha-Ribazole 5'-phosphate  (cytosol)
   Genes: bpsa:BBU_1201 or tvu:AB849_007570 or ggh:GHH_c18370

24. alpha-ribazole 5-phosphate phosphatase (rxn03150_c), EC 3.1.3.73
   alpha-Ribazole 5'-phosphate + H2O → alpha-Ribazole + Phosphate  (cytosol)
   Genes: lfb:C1X05_13260 or bcoh:BC6307_17345

25. (S)-4-Amino-5-oxopentanoate 4,5-aminomutase (rxn38136_c), EC 5.4.3.8
   L-Glutamate1-semialdehyde ⇌ 5-Aminolevulinate  (cytosol)
   Genes: tvu:AB849_002840 or mshg:MSG_04342 or tvu:AB849_006175 or tvu:AB849_013095

26. 5-Aminolevulinate hydro-lyase(adding 5-aminolevulinate and (rxn28081_c), EC 4.2.1.24
   2 5-Aminolevulinate → 2 H2O + H+ + Porphobilinogen  (cytosol)
   Genes: tvu:AB849_013100

27. (4-[2-carboxyethyl]-3-[carboxymethyl]pyrrol-2-yl)methyltransferase (hydrolysing) (rxn30743_c), EC 2.5.1.61, 4.3.1.8
   4 Porphobilinogen + H2O → 4 NH3 + Hydroxymethylbilane  (cytosol)
   Genes: tvu:AB849_013110

28. Hydroxymethylbilane hydro-lyase(cyclizing) (rxn31104_c), EC 4.2.1.75
   Hydroxymethylbilane ⇌ UroporphyrinogenIII + H2O  (cytosol)
   Genes: ial:IALB_0540 or tvu:AB849_013105

29. Uroporphyrinogen Iii Decarboxylase (rxn27432_c), EC 4.1.1.37
   4 H+ + UroporphyrinogenIII → 4 CO2 + CoproporphyrinogenIII  (cytosol)
   Genes: tvu:AB849_010850

30. Coproporphyrinogen-Iii:S-Adenosyl-L-Methionine Oxidoreductase(Decarboxylating) (rxn32318_c), EC 1.3.98.3, 1.3.99.22
   CoproporphyrinogenIII + 2 S-Adenosyl-L-methionine ⇌ 2 L-Methionine + ProtoporphyrinogenIX + 2 5'-Deoxyadenosine + 2 CO2  (cytosol)
   Genes: dmt:DESME_10785 or bbe:BBR47_20270 or tvu:AB849_010090

31. Protoporphyrinogen Oxidase (Ppox) (rxn31241_c), EC 1.3.3.4
   3 O2 + 2 ProtoporphyrinogenIX ⇌ 6 H2O + 2 Protoporphyrin  (cytosol)
   Genes: tvu:AB849_010860

32. FCLT (rxn30378_c), EC 4.99.1.1
   Protoporphyrin + Fe2+ ⇌ Heme + 2 H+  (cytosol)
   Genes: aji:C0Z10_02090 or tvu:AB849_010855

33. Heme O Biosynthesis (rxn38143_c), EC 2.5.1.-
   H2O + Heme + Farnesyldiphosphate ⇌ hemeO + PPi + H+  (cytosol)
   Genes: tvu:AB849_010790 or tvu:AB849_002890

34. RXN-10642 (rxn35415_c), EC 4.1.1.37
   UroporphyrinogenI + 4 H+ → CoproporphyrinogenI + 4 CO2  (cytosol)
   Genes: tvu:AB849_010850

35. L-threonine-O-3-phosphate carboxy-lyase (rxn04385_c), EC 4.1.1.81
   L-Threonine phosphate + H+ → CO2 + (R)-1-Aminopropan-2-yl phosphate  (cytosol)
   Genes: tvu:AB849_007575

36. precorrin-8X methylmutase (rxn04052_c), EC 5.4.1.2, 5.4.99.60
   Cobalt-precorrin 8 ⇌ H+ + Cobyrinate  (cytosol)
   Genes: oac:Oscil6304_2048

37. Precorrin 8X 11,12-methylmutase (rxn03512_c), EC 5.4.1.2, 5.4.99.61
   Precorrin 8 + 3 H+ ⇌ Hydrogenobyrinate  (cytosol)
   Genes: oac:Oscil6304_2048